One subsystem of C_symbiosum (DriesClose/Validation-PaRMMoSaHN), a genome-scale metabolic model of an organism or community that the file does not name: 6 reactions and 2 genes.

reaction | equation | compartment | EC | gene rule | PMID
S-Adenosyl-L-homocysteine homocysteinylribohydrolase | H2O + S-Adenosyl-homocysteine <-> Adenine + S-Ribosylhomocysteine | cytosol | 3.2.2.9 | NOEMGP_13335 | -
Methylthioadenosine methylthioribohydrolase | H2O + 5-Methylthioadenosine <-> Adenine + 5-Methylthio-D-ribose | cytosol | 3.2.2.9, 3.2.2.16 | NOEMGP_13335 | -
5'-deoxyadenosine nuclosidase | H2O + 5'-Deoxyadenosine <-> Adenine + 5'-deoxyribose | cytosol | 3.2.2.9 | NOEMGP_13335 | -
5'-deoxyadenosine nuclosidase | H2O + 5'-Deoxyadenosine <-> Adenine + 5-Deoxy-D-ribose | cytosol | 3.2.2.9 | NOEMGP_13335 | -
S-(5-deoxy-D-ribos-5-yl)-L-homocysteine homocysteine-lyase | H2O + S-Ribosylhomocysteine <-> Homocysteine + D-Ribose | cytosol | 4.4.1.21, 3.13.1.2 | NOEMGP_17590 | -
S-ribosylhomocysteine lyase | S-Ribosylhomocysteine <-> Homocysteine + 4-5-dihydroxy-2-3-pentanedione | cytosol | 4.4.1.21, 3.13.1.2 | NOEMGP_17590 | -

Genes: NOEMGP_13335, NOEMGP_17590

Subsystem: autoinducer AI-2 biosynthesis II (Vibrio)